NT5049 (franciscozorrilla/melanie_screen_GEMs): Nitrogen metabolism
Organism: an organism or community that the file does not name
10 reactions and 7 genes.
The model file names no subsystems; reactions are grouped by the subsystem or pathway that their identifiers have in BiGG, VMH, KEGG or MetaCyc, so a group may be only a fragment of its pathway.

- Agmatine + H2O → H+ + Ammonium + N-Carbamoylputrescine in the cytosol. Agmatine deaminase (EC 3.5.3.12), encoded by NZ_LR699004_1_3628.
- 2 H+ + 2 H2O + N-Carbamoylputrescine → Bicarbonate + Ammonium + Putrescine in the cytosol. N-carbamoylputrescine amidohydrolase, encoded by NZ_LR699004_1_3627.
- CO2 + 5,10-Methylenetetrahydrofolate + NADH + Ammonium → Glycine + NAD+ + 5,6,7,8-Tetrahydrofolate in the cytosol. GLYCL 2 (EC 2.1.2.10), encoded by NZ_LR699004_1_4082.
- H+ + NADH + 2 Nitric oxide → H2O + Nitrous oxide + NAD+ in the cytosol. NADH:flavorubredoxin oxidoreductase (EC 1.7.1.14), encoded by NZ_LR699004_1_2107.
- H+ + Nitrous oxide + NADH → H2O + NAD+ + Nitrogen in the cytosol. Nitrous oxide reductase (nadh) (EC 1.7.99.6), no gene assigned.
- 16 ATP + 16 H2O + 4 Ferredoxin (reduced form 4:2) + Nitrogen → 16 ADP + 6 H+ + H2 + 2 Ammonium + 16 Phosphate + 4 Ferredoxin (oxidized form 4:2) in the cytosol. Nitrogenase, encoded by NZ_LR699004_1_1970.
- Menaquinol 8 [cytosol] + Nitrate [periplasm] → Menaquinone 8 [cytosol] + H2O [periplasm] + Nitrite [periplasm]. Nitrate reductase (Menaquinol-8) (periplasm) (EC 1.7.99.4), no gene assigned.
- 8 H+ + Nitrite + 6 Periplasmic cytochromes c type - reduced → 2 H2O + Ammonium + 6 Periplasmic cytochromes c type oxidized in the periplasm. Nitrite reductase (cytochrome) periplasmic, no gene assigned.
- 2 H+ + 2 Nitric oxide + 2 Rubredoxin reduced → H2O + Nitrous oxide + 2 Rubredoxin oxidized in the cytosol. Nitric oxide reductase (rubredoxin), encoded by (NZ_LR699004_1_2107 and NZ_LR699004_1_2451) or (NZ_LR699004_1_2107 and NZ_LR699004_1_869).
- 8 H+ + Nitrite + 6 Reduced ferredoxin → 2 H2O + Ammonium + 6 Oxidized ferredoxin in the cytosol. Ferredoxin-Nitrite Reductase (EC 1.7.7.1), no gene assigned.